One subsystem of GCF_012317185.1 (pascalaldo/bigg_models_data), a genome-scale metabolic model of an organism or community that the file does not name: 25 reactions and 39 genes.
The model file names no subsystems; reactions are grouped by the subsystem or pathway that their identifiers have in BiGG, VMH, KEGG or MetaCyc, so a group may be only a fragment of its pathway.

1. 6-phospho-beta-glucosidase, EC 3.2.1.86
   H2O + Salicin 6-phosphate ⇌ 2-(Hydroxymethyl)phenol + D-Glucose 6-phosphate  (cytosol)
   Genes: CLOINNGCF_012317185_00175

2. Glucose-6-phosphate phosphatase, EC 3.1.3.58, 3.1.3.9
   D-Glucose 6-phosphate + H2O → D-Glucose + Phosphate  (cytosol)
   Genes: CLOINNGCF_012317185_02055 or CLOINNGCF_012317185_04345 or CLOINNGCF_012317185_05270 or CLOINNGCF_012317185_11510

3. Aldose 1-epimerase (glucose)
   D-Glucose (glc__bD_c) ⇌ D-Glucose (glc__D_c)  (cytosol)
   Genes: CLOINNGCF_012317185_18165

4. GalMr_2
   Alpha D-glucose ⇌ D-Glucose  (cytosol)
   Genes: CLOINNGCF_012317185_06850

5. Hexokinase (D-glucose:ATP), EC 2.7.1.1, 2.7.1.2
   ATP + D-Glucose → ADP + D-Glucose 6-phosphate + H+  (cytosol)
   Genes: CLOINNGCF_012317185_05360 or CLOINNGCF_012317185_11575

6. Glucose-6-phosphate isomerase, EC 5.3.1.9
   D-Glucose 6-phosphate ⇌ D-Fructose 6-phosphate  (cytosol)
   Genes: CLOINNGCF_012317185_08375 or CLOINNGCF_012317185_18575

7. Glucose 6 phosphate isomerase, EC 5.3.1.9
   Beta D glucose 6 phosphate ⇌ D-Fructose 6-phosphate  (cytosol)
   Genes: CLOINNGCF_012317185_08375

8. Phosphofructokinase, EC 2.7.1.11
   ATP + D-Fructose 6-phosphate → ADP + D-Fructose 1,6-bisphosphate + H+  (cytosol)
   Genes: CLOINNGCF_012317185_05650 or CLOINNGCF_012317185_11640

9. Fructose-bisphosphate aldolase, EC 4.1.2.13
   D-Fructose 1,6-bisphosphate ⇌ Dihydroxyacetone phosphate + Glyceraldehyde 3-phosphate  (cytosol)
   Genes: CLOINNGCF_012317185_01505 or CLOINNGCF_012317185_03055 or CLOINNGCF_012317185_03390 or CLOINNGCF_012317185_03450 or CLOINNGCF_012317185_13315 or CLOINNGCF_012317185_22515 or CLOINNGCF_012317185_22780 or CLOINNGCF_012317185_23110

10. Triose-phosphate isomerase, EC 5.3.1.1
   Dihydroxyacetone phosphate ⇌ Glyceraldehyde 3-phosphate  (cytosol)
   Genes: CLOINNGCF_012317185_03190 or CLOINNGCF_012317185_03195

11. Glyceraldehyde-3-phosphate dehydrogenase, EC 1.2.1.12, 1.2.1.59
   Glyceraldehyde 3-phosphate + NAD+ + Phosphate ⇌ 3-Phospho-D-glyceroyl phosphate + H+ + NADH  (cytosol)
   Genes: CLOINNGCF_012317185_20050

12. Glyceraldehyde-3-phosphate dehydrogenase (NAD(P)+) (phosphorylating), EC 1.2.1.13, 1.2.1.59
   3-Phospho-D-glyceroyl phosphate + H+ + NADPH → Glyceraldehyde 3-phosphate + NADP+ + Phosphate  (cytosol)
   Genes: CLOINNGCF_012317185_20050

13. Phosphoglycerate kinase, EC 2.7.2.3
   3-Phospho-D-glycerate + ATP ⇌ 3-Phospho-D-glyceroyl phosphate + ADP  (cytosol)
   Genes: CLOINNGCF_012317185_03190

14. Fructose-bisphosphatase, EC 3.1.3.11
   D-Fructose 1,6-bisphosphate + H2O → D-Fructose 6-phosphate + Phosphate  (cytosol)
   Genes: CLOINNGCF_012317185_06875

15. Glucose-6-phosphateisomerase,glycosome
   Alpha-D-glucose 6 phosphate ⇌ D-Fructose 6-phosphate  (cytosol)
   Genes: CLOINNGCF_012317185_08375

16. Enolase, EC 4.2.1.11
   D-Glycerate 2-phosphate ⇌ H2O + Phosphoenolpyruvate  (cytosol)
   Genes: CLOINNGCF_012317185_19990

17. Pyruvate kinase, EC 2.7.1.40
   ADP + H+ + Phosphoenolpyruvate → ATP + Pyruvate  (cytosol)
   Genes: CLOINNGCF_012317185_10180 or CLOINNGCF_012317185_11635

18. L-lactate dehydrogenase, EC 1.1.1.27
   L-Lactate + NAD+ ⇌ H+ + NADH + Pyruvate  (cytosol)
   Genes: CLOINNGCF_012317185_16300

19. Pyruvate-ferredoxin oxidoreductase, EC 1.2.7.1, 1.2.7.11
   CoA + 2 Oxidized ferredoxin + Pyruvate → Acetyl-CoA + CO2 + 2 Reduced ferredoxin + H+  (cytosol)
   Genes: CLOINNGCF_012317185_06980

20. Glucose-1-phosphatase, EC 3.1.3.10
   D-Glucose 1-phosphate + H2O → D-Glucose + Phosphate  (cytosol)
   Genes: CLOINNGCF_012317185_04345 or CLOINNGCF_012317185_06875 or CLOINNGCF_012317185_15500

21. Glucose-1-phosphate adenylyltransferase, EC 2.7.7.27
   ATP + D-Glucose 1-phosphate + H+ → ADPglucose + Diphosphate  (cytosol)
   Genes: CLOINNGCF_012317185_02905 or CLOINNGCF_012317185_02910 or CLOINNGCF_012317185_07765 or (CLOINNGCF_012317185_02905 and CLOINNGCF_012317185_02910)

22. Glucokinase/hexokinase (glc-A)
   ATP + Alpha D-glucose → ADP + Alpha-D-glucose 6 phosphate + H+  (cytosol)
   Genes: CLOINNGCF_012317185_05360

23. Phosphoglycerate mutase, EC 5.4.2.1, 5.4.2.11, 5.4.2.12
   D-Glycerate 2-phosphate ⇌ 3-Phospho-D-glycerate  (cytosol)
   Genes: CLOINNGCF_012317185_01810 or CLOINNGCF_012317185_05410 or CLOINNGCF_012317185_08505 or CLOINNGCF_012317185_22550

24. 1,4-alpha-glucan branching enzyme (glycogen -> bglycogen), EC 2.4.1.18
   Glycogen C6H10O5 → Branching glycogen  (cytosol)
   Genes: CLOINNGCF_012317185_20340

25. Glycogen debranching enzyme (bglycogen -> glycogen), EC 2.4.1.18
   Branching glycogen → Glycogen C6H10O5  (cytosol)

Genes: CLOINNGCF_012317185_00175, CLOINNGCF_012317185_19990, CLOINNGCF_012317185_01505, CLOINNGCF_012317185_03055, CLOINNGCF_012317185_03390, CLOINNGCF_012317185_03450, CLOINNGCF_012317185_13315, CLOINNGCF_012317185_22515, CLOINNGCF_012317185_22780, CLOINNGCF_012317185_23110, CLOINNGCF_012317185_06875, CLOINNGCF_012317185_04345, CLOINNGCF_012317185_15500, CLOINNGCF_012317185_08375, CLOINNGCF_012317185_02055, CLOINNGCF_012317185_05270, CLOINNGCF_012317185_11510, CLOINNGCF_012317185_18165, CLOINNGCF_012317185_20050, CLOINNGCF_012317185_20340, CLOINNGCF_012317185_02905, CLOINNGCF_012317185_02910, CLOINNGCF_012317185_07765, CLOINNGCF_012317185_05360, CLOINNGCF_012317185_06850, CLOINNGCF_012317185_11575, CLOINNGCF_012317185_16300, CLOINNGCF_012317185_05650, CLOINNGCF_012317185_11640, CLOINNGCF_012317185_18575, CLOINNGCF_012317185_03190, CLOINNGCF_012317185_01810, CLOINNGCF_012317185_05410, CLOINNGCF_012317185_08505, CLOINNGCF_012317185_22550, CLOINNGCF_012317185_06980, CLOINNGCF_012317185_10180, CLOINNGCF_012317185_11635, CLOINNGCF_012317185_03195

Subsystem: Glycolysis / Gluconeogenesis